Vitamin B2 metabolism in Enterococcus faecalis B2685
Subsystem of AGORA2 Enterococcus faecalis B2685, a genome-scale metabolic model of Enterococcus faecalis B2685, version 2.01. It holds 6 reactions and 7 genes.

1. Ferroxidase (FERO), EC 1.16.3.1
   4 Fe2+ + 4 H+ + O2 -> 4 Fe3+ + 2 H2O  (cytosol)
   Genes: SOI_RS07675 or SOI_RS20205

2. GTP diphosphokinase (GTPDPK), EC 2.7.6.5
   ATP + GTP -> AMP + Guanosine 3-diphosphate 5-triphosphate + H+  (cytosol)
   Genes: SOI_RS14270 or SOI_RS17185

3. 5-Nucleotidase (dTMP) (NTD5_a), EC 3.1.3.35, 3.1.3.5, 3.1.3.89
   H2O + NMN -> phosphate + N-Ribosylnicotinamide  (cytosol)
   Genes: SOI_RS04500

4. pyrimidine phosphatase (PMDPHT), EC 3.1.3.-
   5-Amino-6-(5-phosphoribitylamino)uracil + H2O -> 4-(1-D-Ribitylamino)-5-aminouracil + phosphate  (cytosol)
   Genes: 1157388.3.996.peg

5. Riboflavin Kinase (RBFK), EC 2.7.1.26
   ATP + Riboflavin -> ADP + FMN + H+  (cytosol)
   Genes: 1157388.3.1239_17_19.peg

6. FMN Adenylyltransferase (FMNAT), EC 2.7.7.2
   ATP + FMN + H+ -> FAD + Diphosphate  (cytosol)
   Genes: 1157388.3.1239_17_19.peg

Genes: SOI_RS07675, SOI_RS20205, 1157388.3.1239_17_19.peg, SOI_RS14270, SOI_RS17185, SOI_RS04500, 1157388.3.996.peg